Streptomycin biosynthesis in Legionella pneumophila str. Corby
Subsystem of 400673.7 (emmamglass/PATHGENN), a genome-scale metabolic model of Legionella pneumophila str. Corby. It holds 7 reactions and 9 genes.
The model file names no subsystems; reactions are grouped by the subsystem or pathway that their identifiers have in BiGG, VMH, KEGG or MetaCyc, so a group may be only a fragment of its pathway.
Gene identifiers with a prefix, such as lpu:LPE509_02803, appear to be sequence matches in KEGG and can belong to other species.

reaction | equation | compartment | EC | gene rule | PMID
rxn34232_c: Hexokinase | D-Glucose + ATP <-> D-glucose-6-phosphate + ADP + H+ | cytosol | 2.7.1.1, 2.7.1.2 | lpu:LPE509_02803 | -
rxn33715_c: Dttp:Alpha-D-Glucose-1-Phosphate Thymidylyltransferase | Glucose-1-phosphate + TTP <-> PPi + dTDPglucose | cytosol | 2.7.7.24 | xyl:ET495_09035 or lph:LPV_0886 | -
rxn33182_c: Dtdp-Glucose 4,6-Dehydratase | dTDPglucose -> dTDP-4-oxo-6-deoxy-D-glucose + H2O | cytosol | 4.2.1.46 | aii:E4K63_02220 or lpa:lpa_01166 | -
rxn02000_c: dTDP-4-dehydro-6-deoxy-D-glucose 3,5-epimerase | dTDP-4-oxo-6-deoxy-D-glucose <-> dTDP-4-oxo-L-rhamnose | cytosol | 5.1.3.13 | lpo:LPO_0837 | -
rxn32259_c: Dtdp-4-Dehydrorhamnose Reductase | dTDP-4-oxo-L-rhamnose + NADPH + H+ <-> dTDP-rhamnose + NADP | cytosol | 1.1.1.133 | lpc:LPC_2535 | -
rxn28001_c: Myo-Inositol-1(Or 4)-Monophosphatase | H2O + Inositol 3-phosphate -> Phosphate + L-Inositol | cytosol | 3.1.3.25 | lpn:lpg1748 | -
rxn00879_c: myo-Inositol:NAD+ 2-oxidoreductase | L-Inositol + NAD <-> 2-Inosose + NADH + H+ | cytosol | 1.1.1.18 | lpc:LPC_1082 | -

Genes: lpc:LPC_2535, aii:E4K63_02220, lpa:lpa_01166, lpu:LPE509_02803, lpc:LPC_1082, xyl:ET495_09035, lph:LPV_0886, lpo:LPO_0837, lpn:lpg1748